Staphylococcus_aureus_subsp._aureus_Mu3_SEED_model (yw595/SEED): Reactions with no subsystem (part 3 of 4)
Organism: Staphylococcus aureus subsp. aureus Mu3
583 reactions and 228 genes.

- H2O + Indole-3-acetamide → NH3 + Indoleacetate in the cytosol. Indole-3-acetamide amidohydrolase (EC 3.5.1.4), encoded by peg.1873.
- H2O [cytosol] + ATP [cytosol] + D-Glucose [extracellular] → ADP [cytosol] + Phosphate [cytosol] + D-Glucose [cytosol] + H+ [cytosol]. D-Glucose-ABC transport (EC 7.5.2.-), encoded by peg.191 and peg.192 and peg.193 and peg.191 and peg.192 and peg.191 and peg.192 and peg.193 and peg.194.
- H2O + cellobiose 6-phoshate ⇌ D-Glucose + D-glucose-6-phosphate in the cytosol. 6-Phospho-beta-D-glucosyl-(1,4)-D-gluxose glucohydrolase (EC 3.2.1.86), encoded by peg.244.
- D-Glucose [extracellular] + Phosphoenolpyruvate [cytosol] ⇌ Pyruvate [cytosol] + D-glucose-6-phosphate [cytosol]. Glucose-phosphotransferase (PTS) system, encoded by (peg.169) or (peg.1309) or (peg.2329).
- Phosphoenolpyruvate [cytosol] + Dulcose [extracellular] ⇌ Pyruvate [cytosol] + Galactitol 1-phosphate [cytosol]. Galactitol transport via PEP:Pyr PTS, encoded by peg.224 and peg.225 and peg.226 and peg.224 and peg.225 and peg.224.
- Phosphoenolpyruvate [cytosol] + D-Fructose [extracellular] ⇌ Pyruvate [cytosol] + D-fructose-1-phosphate [cytosol]. D-fructose transport via PEP:Pyr PTS, encoded by peg.654.
- Phosphoenolpyruvate [cytosol] + N-Acetyl-D-glucosamine [extracellular] ⇌ Pyruvate [cytosol] + N-Acetyl-D-glucosamine 6-phosphate [cytosol]. N-Acetyl-D-glucosamine transport via PEP:Pyr PTS, encoded by (peg.1593) or (peg.243).
- Phosphoenolpyruvate [cytosol] + TRHL [extracellular] ⇌ Pyruvate [cytosol] + Trehalose 6-phosphate [cytosol]. trehalose transport via PEP:Pyr PTS (EC 2.7.1.69), encoded by peg.440.
- Phosphoenolpyruvate [cytosol] + D-Mannose [extracellular] ⇌ Pyruvate [cytosol] + D-mannose-6-phosphate [cytosol]. D-mannose transport via PEP:Pyr PTS, encoded by peg.2426.
- Phosphoenolpyruvate [cytosol] + Sucrose [extracellular] ⇌ Pyruvate [cytosol] + 6-Phosphosucrose [cytosol]. sucrose transport via PEP:Pyr PTS, encoded by peg.2182.
- Phosphoenolpyruvate [cytosol] + D-Mannitol [extracellular] ⇌ Pyruvate [cytosol] + D-mannitol-1-phosphate [cytosol]. mannitol transport via PEP:Pyr PTS, encoded by peg.1982 and peg.1984 and peg.1982.
- Phosphoenolpyruvate [cytosol] + Maltose [extracellular] ⇌ Pyruvate [cytosol] + maltose-6-phosphate [cytosol]. maltose transport via PEP:Pyr PTS, encoded by peg.221.
- D-fructose-1-phosphate ⇌ Glycerone-phosphate + D-Glyceraldehyde in the cytosol. D-Fructose 1-phosphate D-glyceraldehyde-3-phosphate-lyase (EC 4.1.2.13), encoded by peg.1958.
- H2O + Glycerone-phosphate → Phosphate + H+ + Glycerone in the cytosol. Glycerone phosphate phosphohydrolase (alkaline optimum) (EC 3.1.3.1), encoded by peg.2411.
- D-glucose-6-phosphate ⇌ beta-D-Glucose 6-phosphate in the cytosol. alpha-D-Glucose 6-phosphate ketol-isomerase (EC 5.1.3.15), encoded by peg.882.
- H2O + Salicin-6P ⇌ D-glucose-6-phosphate + Saligenin in the cytosol. Salicin 6-phosphate glucohydrolase (EC 3.2.1.86), encoded by peg.244.
- H2O + Arbutin-6P ⇌ D-glucose-6-phosphate + Quinol in the cytosol. Arbutin 6-phosphate glucohydrolase (EC 3.2.1.86), encoded by peg.244.
- Glucose-1-phosphate ⇌ D-glucose-6-phosphate in the cytosol. alpha-D-Glucose 1-phosphate 1,6-phosphomutase (EC 5.4.2.5), encoded by AUTOCOMPLETION.
- ATP + CoA + H+ + fa11 → PPi + AMP + fa11coa in the cytosol. FACOAL170(ISO) (EC 6.2.1.3), encoded by (peg.541) or (peg.212).
- H2O [cytosol] + ATP [cytosol] + L-Arabinose [extracellular] → ADP [cytosol] + Phosphate [cytosol] + H+ [cytosol] + L-Arabinose [cytosol]. L-Arabinose-ABC transport, encoded by peg.191.
- NADP + L-Lyxitol ⇌ NADPH + H+ + L-Arabinose in the cytosol. L-Arabitol:NADP+ 1-oxidoreductase (EC 1.1.1.21), encoded by (peg.657) or (peg.1649).
- H2O [cytosol] + ATP [cytosol] + met-L-ala-L [extracellular] → ADP [cytosol] + Phosphate [cytosol] + H+ [cytosol] + met-L-ala-L [cytosol]. Dipeptide transport via ABC system (met-ala) (EC 3.A.1.5.-), encoded by peg.185.
- H2O [cytosol] + ATP [cytosol] + L-Glutamine [extracellular] → ADP [cytosol] + Phosphate [cytosol] + L-Glutamine [cytosol] + H+ [cytosol]. L-Glutamine-ABC transport (EC 3.6.3.21, 7.4.2.1), encoded by peg.1712.
- H2O + 2 ATP + L-Glutamine + H2CO3 → 2 ADP + Phosphate + L-Glutamate + H+ + Carbamoylphosphate in the cytosol. Carbon-dioxide:L-glutamine amido-ligase (ADP-forming, (EC 6.3.5.5), encoded by peg.1099 and peg.1099 and peg.1100.
- L-Glutamate [extracellular] + Na+_Na [extracellular] ⇌ L-Glutamate [cytosol] + Na+_Na [cytosol]. GLUt4i, encoded by peg.357.
- H2O + GSH ⇌ L-Glutamate + Cys-Gly in the cytosol. glutathione hydralase (periplasmic) (EC 2.3.2.2), encoded by peg.187.
- L-Glutamate + L-3-Cyanoalanine ⇌ H2O + gamma-Glutamyl-beta-cyanoalanine in the cytosol. (5-Glutamyl)-peptide:amino-acid 5-glutamyltransferase (EC 2.3.2.2), encoded by peg.187.
- L-Glutamate [extracellular] + H+ [extracellular] ⇌ L-Glutamate [cytosol] + H+ [cytosol]. GLUt2, encoded by peg.2188.
- L-Glutamate + H+ + L-3-Cyanoalanine → H2O + CO2 + gamma-Glutamyl-3-aminopropiononitrile in the cytosol. (5-Glutamyl)-peptide:amino-acid 5-glutamyltransferase (EC 2.3.2.2), encoded by peg.187.
- 2-Oxoglutarate + N-Succinyl-L-2,6-diaminopimelate ⇌ L-Glutamate + N-Succinyl-L-2-amino-6-oxopimelate in the cytosol. N-Succinyl-L-2,6-diaminoheptanedioate:2-ocoglytarate (EC 2.6.1.17), encoded by peg.2347.
- 2-Oxoglutarate + 4-Hydroxy-L-glutamate ⇌ L-Glutamate + 4-Hydroxy-2-oxoglutarate in the cytosol. 4-Hydroxy-L-glutamate:2-oxoglutarate aminotransferase (EC 2.6.1.23), encoded by peg.1792.
- ATP + L-Glutamate + 10-Formyltetrahydrofolate → ADP + Phosphate + H+ + 10-Formyl-THF-L-glutamate in the cytosol. 10-Formyltetrahydrofolate:L-glutamate ligase (ADP-forming) (EC 6.3.2.12), encoded by peg.1531.
- L-Alanine [extracellular] + Na+_Na [extracellular] ⇌ L-Alanine [cytosol] + Na+_Na [cytosol]. Sodium-alaninie symporter, encoded by peg.930.
- ATP + L-Alanine + UDP-MurNAc → ADP + Phosphate + H+ + UDP-N-acetylmuramoyl-L-alanine in the cytosol. UDP-N-acetylmuramate:L-alanine ligase (ADP-forming) (EC 6.3.2.8), encoded by peg.1607.
- ATP + D-Glutamate + UDP-N-acetylmuramoyl-L-alanine → ADP + Phosphate + H+ + UDP-N-acetylmuramoyl-L-alanyl-D-glutamate in the cytosol. UDP-N-acetylmuramoyl-L-alanine:D-glutamate ligase(ADP-forming) (EC 6.3.2.9), encoded by peg.1082.
- L-Aspartate + Carbamoylphosphate → Phosphate + 2 H+ + N-Carbamoyl-L-aspartate in the cytosol. Carbamoyl-phosphate:L-aspartate carbamoyltransferase (EC 2.1.3.2), encoded by peg.1097.
- H2O + S-Dihydroorotate ⇌ H+ + N-Carbamoyl-L-aspartate in the cytosol. (S)-Dihydroorotate amidohydrolase (EC 3.5.2.3), encoded by peg.1098.
- H2O [cytosol] + ATP [cytosol] + Ala-Leu [extracellular] → ADP [cytosol] + Phosphate [cytosol] + H+ [cytosol] + Ala-Leu [cytosol]. Dipeptide transport via ABC system (ala-leu) (EC 3.6.3.23, 3.A.1.5.-), encoded by peg.185.
- 2-Oxo-6-aminocaproate → H2O + H+ + delta1-Piperideine-2-carboxylate in the cytosol. 6-Amino-2-oxohexanoate cyclation, encoded by UNIVERSAL.
- H2O [cytosol] + ATP [cytosol] + Thyminose [extracellular] → ADP [cytosol] + Phosphate [cytosol] + H+ [cytosol] + Thyminose [cytosol]. Deoxyribose transport via ABC system (EC 3.6.3.17), encoded by peg.247.
- Mg_Mg [extracellular] → Mg_Mg [cytosol]. magnesium transport in/out via permease (no H+) (EC 1.A.35.-.-), encoded by UNIVERSAL.
- NADPH + H+ + ALCTT ⇌ NADP + 2,3-Dihydroxy-isovalerate in the cytosol. 2,3-Dihydroxy-3-methylbutanoate:NADP+ oxidoreductase (isomerizing) (EC 1.1.1.86), encoded by peg.1894.
- GTP + Cytidine ⇌ GDP + CMP in the cytosol. GTP:cytidine 5'-phosphotransferase (EC 2.7.1.48), encoded by peg.1485.
- H2O [cytosol] + ATP [cytosol] + L-methionine R-oxide [extracellular] → ADP [cytosol] + Phosphate [cytosol] + H+ [cytosol] + L-methionine R-oxide [cytosol]. L-methionine R-oxide transport via ABC system, encoded by (peg.780 and peg.781 and peg.782 and peg.2253 and peg.428 and peg.429) or (peg.428 and peg.429 and peg.430 and peg.2253 and peg.428 and peg.429) or (peg.780 and peg.781 and peg.782 and peg.780 and peg.428 and peg.429) or (peg.428 and peg.429 and peg.430 and peg.780 and peg.428 and peg.429) or (peg.780 and peg.781 and peg.782 and peg.428 and peg.428 and peg.429) or (peg.428 and peg.429 and peg.430 and peg.428 and peg.428 and peg.429) or (peg.780 and peg.781 and peg.782 and peg.2253 and peg.780 and peg.781) or (peg.428 and peg.429 and peg.430 and peg.2253 and peg.780 and peg.781) or (peg.780 and peg.781 and peg.782 and peg.780 and peg.780 and peg.781) or (peg.428 and peg.429 and peg.430 and peg.780 and peg.780 and peg.781) or (peg.780 and peg.781 and peg.782 and peg.428 and peg.780 and peg.781) or (peg.428 and peg.429 and peg.430 and peg.428 and peg.780 and peg.781).
- 24 UDP-glucose + Isopentadecanoyllipoteichoic acid (n=24), linked, unsubstituted ⇌ 24 UDP + Isopentadecanoyllipoteichoic acid (n=24), linked, glucose substituted in the cytosol. isopentadecanoyl-lipoteichoic acid synthesis (n=24), linked, glucose substituted (EC 2.4.1.52), encoded by peg.532.
- H2O [cytosol] + ATP [cytosol] + 2 Citrate [extracellular] + fe3 [extracellular] → ADP [cytosol] + Phosphate [cytosol] + H+ [cytosol] + 2 Citrate [cytosol] + fe3 [cytosol]. iron (III) dicitrate transport via ABC system, encoded by peg.573.
- O2 + 4 H+ + 4 Fe2+ ⇌ 2 H2O + 4 fe3 in the cytosol. Fe(II):oxygen oxidoreductase (EC 1.16.3.1), encoded by peg.1971.
- UDP-glucose + 1,2-Diisoheptadecanoyl-sn-glycerol ⇌ UDP + Monoglucosyl-1,2 diisoheptadecanoylglycerol in the cytosol. isoheptadecanoyl-UDP-glucosyltransferase (monoglucosyl), encoded by peg.934.
- UDP-glucose + Monoglucosyl-1,2 diisoheptadecanoylglycerol ⇌ UDP + Diglucosyl-1,2 diisoheptadecanoylglycerol in the cytosol. isoheptadecanoyl-UDP-glucosyltransferase (diglucosyl), encoded by peg.934.
- 24 CDPglycerol + Diglucosyl-1,2 diisoheptadecanoylglycerol ⇌ 24 CMP + Isoheptadecanoyllipoteichoic acid (n=24), linked, unsubstituted in the cytosol. isoheptadecanoyl-lipoteichoic acid synthesis (n=24), linked, unsubstituted (EC 2.7.8.12), encoded by INITIALGAPFILLING.
- 24 UDP-N-acetylglucosamine + Isoheptadecanoyllipoteichoic acid (n=24), linked, unsubstituted ⇌ 24 UDP + Isoheptadecanoyllipoteichoic acid (n=24), linked, N-acetyl-D-glucosamine in the cytosol. isoheptadecanoyl-lipoteichoic acid synthesis (n=24), linked, N-acetylglucosamine substituted (EC 2.7.8.-), encoded by peg.699.
- 24 ATP + 24 D-Alanine + Isoheptadecanoyllipoteichoic acid (n=24), linked, unsubstituted → 24 PPi + 24 AMP + Isoheptadecanoyllipoteichoic acid (n=24), linked, D-alanine substituted in the cytosol. isoheptadecanoyl-lipoteichoic acid synthesis (n=24), unlinked, D-alanine substituted, encoded by peg.855.
- 24 UDP-glucose + Isoheptadecanoyllipoteichoic acid (n=24), linked, unsubstituted ⇌ 24 UDP + Isoheptadecanoyllipoteichoic acid (n=24), linked, glucose substituted in the cytosol. isoheptadecanoyl-lipoteichoic acid synthesis (n=24), linked, glucose substituted (EC 2.4.1.52), encoded by peg.532.
- H+ [extracellular] + HYXN [extracellular] ⇌ H+ [cytosol] + HYXN [cytosol]. Hypoxanthine ion-coupled transport, encoded by peg.2070.
- ATP + H+ + Lipoate ⇌ PPi + Lipoyl-AMP in the cytosol. ATP:lipoate adenylyltransferase (EC 2.7.7.63), encoded by (peg.944) or (peg.1414) or (peg.302) or (peg.551).
- NADH + O2 + 2 H+ + 1-Hydroxy-2-naphthoate → H2O + NAD + CO2 + 1,2-Naphthalenediol in the cytosol. rxn03906 (EC 1.14.13.1), encoded by peg.2116.
- H2O + 2',3'-Cyclic GMP → Gp in the cytosol. 2',3'-Cyclic GMP 3'-nucleotidohydrolase (EC 3.1.4.16), encoded by (peg.128) or (peg.941).
- H2O [cytosol] + ATP [cytosol] + 2-(beta-D-Glucosyl)-sn-glycerol [extracellular] → ADP [cytosol] + Phosphate [cytosol] + H+ [cytosol] + 2-(beta-D-Glucosyl)-sn-glycerol [cytosol]. 2-(beta-D-Glucosyl)-sn-glycerol ABC transport, encoded by peg.191.
- ATP + H2CO3 + AIR → ADP + Phosphate + H+ + 5'-Phosphoribosyl-4-carboxy-5-aminoimidazole in the cytosol. NCAIR synthetase and NCAIR mutase, encoded by peg.973 and peg.973 and peg.974.
- ADP [cytosol] + Phosphate [cytosol] + 4 H+ [extracellular] ⇌ H2O [cytosol] + ATP [cytosol] + 3 H+ [cytosol]. ATP synthase (four protons for one ATP) (EC 3.6.3.14, 7.1.2.2), encoded by peg.1936 and peg.1937 and peg.1938 and peg.1939 and peg.1940 and peg.1941 and peg.1942 and peg.1936 and peg.1937 and peg.1938 and peg.1936 and peg.1937 and peg.1938 and peg.1939 and peg.1940 and peg.1941 and peg.1936 and peg.1937 and peg.1938 and peg.1939 and peg.1940 and peg.1936 and peg.1937 and peg.1938 and peg.1939 and peg.1936 and peg.1937 and peg.1938 and peg.1939 and peg.1940 and peg.1941 and peg.1942 and peg.1943 and peg.1936 and peg.1937 and peg.1936.
- ATP + Sedoheptulose7-phosphate ⇌ ADP + Sedoheptulose 1,7-bisphosphate in the cytosol. ATP:Sedoheptulose 7-phosphate 1-phosphotransferase (EC 2.7.1.11), encoded by peg.1565.
- GTP + trdrd → H2O + dGTP + trdox in the cytosol. Ribonucleotide reductase: GTP (EC 1.17.4.2), encoded by peg.2401.
- UDP-glucose + 1,2-Diisopentadecanoyl-sn-glycerol ⇌ UDP + Monoglucosyl-1,2 diisopentadecanoylglycerol in the cytosol. isopentadecanoyl-UDP-glucosyltransferase (monoglucosyl), encoded by peg.934.
- UDP-glucose + Monoglucosyl-1,2 diisopentadecanoylglycerol ⇌ UDP + Diglucosyl-1,2 diisopentadecanoylglycerol in the cytosol. isopentadecanoyl-UDP-glucosyltransferase (diglucosyl), encoded by peg.934.
- H2O [cytosol] + ATP [cytosol] + Vitamin B12 [extracellular] → ADP [cytosol] + Phosphate [cytosol] + H+ [cytosol] + Vitamin B12 [cytosol]. Vitamin ABC transport, encoded by peg.572.
- NADH + O2 + 2 H+ + 4-Hydroxymethylsalicylate → H2O + NAD + CO2 + 4-Hydroxymethylcatechol in the cytosol. salicylate,NADH:oxygen oxidoreductase (EC 1.14.13.1), encoded by peg.2116.
- H2O + NAD + Imidazole acetaldehyde ⇌ NADH + 2 H+ + 4-Imidazoleacetate in the cytosol. Imidazole acetaldehyde:NAD+ oxidoreductase (EC 1.2.1.3), encoded by (peg.1955) or (peg.1777).
- L-Serine [extracellular] + H+ [extracellular] ⇌ L-Serine [cytosol] + H+ [cytosol]. SERt2 (EC 2.A.42.-.-), encoded by (peg.1563) or (peg.2237).
- UDP-glucose + 1,2-Diisohexadecanoyl-sn-glycerol ⇌ UDP + Monoglucosyl-1,2 diisohexadecanoylglycerol in the cytosol. isohexadecanoyl-UDP-glucosyltransferase (monoglucosyl), encoded by peg.934.
- UDP-glucose + Monoglucosyl-1,2 diisohexadecanoylglycerol ⇌ UDP + Diglucosyl-1,2 diisohexadecanoylglycerol in the cytosol. isohexadecanoyl-UDP-glucosyltransferase (diglucosyl), encoded by peg.934.
- NADP + FMNH2 ⇌ NADPH + FMN + H+ in the cytosol. FMNH2:NADP+ oxidoreductase (EC 1.5.1.29), encoded by peg.315.
- NAD + FMNH2 ⇌ NADH + FMN + H+ in the cytosol. FMNH2:NAD+ oxidoreductase (EC 1.5.1.29), encoded by peg.315.
- H2O [cytosol] + ATP [cytosol] + Fe(III)dicitrate [extracellular] → ADP [cytosol] + Phosphate [cytosol] + H+ [cytosol] + Fe(III)dicitrate [cytosol]. Fe(III)dicitrate-ABC transport (EC 3.6.3.34, 7.2.2.r), encoded by peg.573.
- H2O [cytosol] + ATP [cytosol] + Phosphate [extracellular] ⇌ ADP [cytosol] + 2 Phosphate [cytosol] + H+ [cytosol]. Orthophosphate-ABC transport (EC 3.6.3.27, 3.A.1.7.-, 7.3.2.1), encoded by peg.1277 and peg.1277 and peg.1279 and peg.1277 and peg.1279 and peg.1280.
- H+ + hexadecanoyl-acp + Malonyl-acyl-carrierprotein- → CO2 + ACP + 3-Oxooctodecanoyl-ACP in the cytosol. 3-Oxooctodecanoyl-ACP:malonyl-[acyl-carrier-protein] C-acyltransferase (decarboxylating) (EC 2.3.1.0), encoded by peg.902 and peg.902 and peg.903.
- NADPH + H+ + 3-Oxooctodecanoyl-ACP ⇌ NADP + 3-Hydroxyoctodecanoyl-ACP in the cytosol. 3-Hydroxyoctodecanoyl-ACP:NADP+ oxidoreductase (EC 1.1.1.0), encoded by peg.1127.
- 3-Hydroxyoctodecanoyl-ACP ⇌ H2O + trans-Octodec-2-enoyl-ACP in the cytosol. trans-Octodec-2-enoyl-ACP hydro-lyase (EC 4.2.1.0), encoded by peg.1934.
- NADH + H+ + trans-Octodec-2-enoyl-ACP → NAD + Octodecanoyl-ACP in the cytosol. trans-Octodec-2-enoyl-ACP:NAD+ oxidoreductase (A-specific) (EC 1.3.1.0), encoded by peg.928.
- UDP-glucose + 1,2-Diacyl-sn-glycerol ditetradecanoyl ⇌ UDP + Monoglucosyl-1,2 dimyristoylglycerol in the cytosol. myristoyl-UDP-glucosyltransferase (monoglucosyl), encoded by peg.934.
- UDP-glucose + Monoglucosyl-1,2 dimyristoylglycerol ⇌ UDP + Diglucosyl-1,2 dimyristoylglycerol in the cytosol. myristoyl-UDP-glucosyltransferase (diglucosyl), encoded by peg.934.
- H2O [cytosol] + ATP [cytosol] + Fe2+ [extracellular] → ADP [cytosol] + Phosphate [cytosol] + H+ [cytosol] + Fe2+ [cytosol]. iron (II) transport via ABC system, encoded by UNIVERSAL.
- (S)-3-Hydroxytetradecanoyl-CoA ⇌ H2O + (2E)-Tetradecenoyl-CoA in the cytosol. (S)-3-Hydroxytetradecanoyl-CoA hydro-lyase (EC 4.2.1.17), encoded by peg.210.
- NADH + H+ + (2E)-Tetradecenoyl-CoA → NAD + Myristoyl-CoA in the cytosol. acyl-CoA dehydrogenase (tetradecanoyl-CoA) (EC 1.3.99.3), encoded by (peg.2098) or (peg.156).
- Arsenite [cytosol] ⇌ Arsenite [extracellular]. arsenite transporter via uniport, encoded by peg.1639.
- H2O + UDP-glucose → Glucose-1-phosphate + UMP in the cytosol. UDPglucose pyrophosphohydrolase (EC 3.6.1.8), encoded by peg.844.
- CDP + trdrd → H2O + dCDP + trdox in the cytosol. 2'-Deoxycytidine diphosphate:oxidized-thioredoxin 2'-oxidoreductase (EC 1.17.4.1), encoded by peg.683 and peg.684 and peg.683 and peg.683 and peg.684 and peg.685.
- 24 UDP-glucose + Myristoyllipoteichoic acid (n=24), linked, unsubstituted ⇌ 24 UDP + Myristoyllipoteichoic acid (n=24), linked, glucose substituted in the cytosol. myristoyl-lipoteichoic acid synthesis (n=24), linked, glucose substituted (EC 2.4.1.52), encoded by peg.532.
- H2O + 1,4-Dihydroxy-2-naphthoyl-CoA → CoA + H+ + 1-4-Dihydroxy-2-naphthoate in the cytosol. rxn05023 (EC 3.1.2.-), encoded by UNIVERSAL.
- H+ + 1-4-Dihydroxy-2-naphthoate + Farnesylfarnesylgeraniol → CO2 + PPi + 2-Demethylmenaquinol 8 in the cytosol. 1,4-dihydroxy-2-naphthoate octaprenyltransferase (EC 2.5.1.74), encoded by peg.952.
- Fumarate + 2-Demethylmenaquinol 8 ⇌ Succinate + 2-Demethylmenaquinone 8 in the cytosol. fumarate reductase (EC 1.3.99.1), encoded by peg.1052.
- Fumarate + Menaquinol 8 ⇌ Succinate + Menaquinone 8 in the cytosol. fumarate reductase (EC 1.3.99.1), encoded by peg.1052 and peg.1053.
- Succinate + Ubiquinone-8 ⇌ Fumarate + Ubiquinol-8 in the cytosol. succinate dehydrogenase (irreversible) (EC 1.3.99.1), encoded by peg.1052 and peg.1053.
- Isocitrate ⇌ Succinate + Glyoxalate in the cytosol. Isocitrate glyoxylate-lyase (EC 4.1.3.1), encoded by AUTOCOMPLETION.
- H2O + NAD + Glyoxalate ⇌ NADH + 2 H+ + Oxalate in the cytosol. aldehyde dehydrogenase (glyoxylate, NAD), encoded by (peg.1955) or (peg.1777).
- NADH + H+ + Menaquinone 8 → NAD + Menaquinol 8 in the cytosol. NADH dehydrogenase (menaquinone-8 & 0 protons) (EC 1.6.5.3), encoded by peg.861.
- NADH + H+ + 2-Demethylmenaquinone 8 → NAD + 2-Demethylmenaquinol 8 in the cytosol. NADH dehydrogenase (demethylmenaquinone-8 & 0 protons) (EC 1.6.5.2, 1.6.5.3), encoded by peg.861.
- S-Adenosyl-L-methionine + 2-Demethylmenaquinone 8 → S-Adenosyl-homocysteine + H+ + Menaquinone 8 in the cytosol. S-adenosylmethione:2-demethylmenaquinone methyltransferase, encoded by (peg.245) or (peg.1355).
- S-Adenosyl-homocysteine + H+ + 5-Methyltetrahydropteroyltri-L-glutamate ⇌ S-Adenosyl-L-methionine + Tetrahydropteroyltri-L-glutamate in the cytosol. Methyltransferase (EC 2.1.1.-), encoded by peg.331.
- S-Adenosyl-L-methionine + 2-Octaprenyl-6-hydroxyphenol ⇌ S-Adenosyl-homocysteine + H+ + 2-Octaprenyl-6-methoxyphenol in the cytosol. 2-octaprenyl-6-hydroxyphenol methylase (EC 2.1.1.64), encoded by AUTOCOMPLETION.
- S-Adenosyl-L-methionine + 2-Octaprenyl-3-methyl-5-hydroxy-6-methoxy-1,4-benzoquinone ⇌ S-Adenosyl-homocysteine + Ubiquinone-8 in the cytosol. 3-demethylubiquinone-9 3-o-methyltransferase (EC 2.1.1.64), encoded by AUTOCOMPLETION.
- O2 + 2-Octaprenyl-6-methoxyphenol → H2O + 2-Octaprenyl-6-methoxy-1,4-benzoquinone in the cytosol. 2-octaprenyl-6-methoxyphenol hydroxylase, encoded by AUTOCOMPLETION.
- H2O + 5-Hydroxyisourate → CO2 + Allantoin in the cytosol. rxn04133, spontaneous (no gene).
- ATP + CoA + H+ + fa1 → PPi + AMP + fa1coa in the cytosol. FACOAL140(ISO) (EC 6.2.1.3), encoded by (peg.541) or (peg.212).
- ATP + trdrd → H2O + dATP + trdox in the cytosol. Ribonucleotide reductase: ATP (EC 1.17.4.2), encoded by peg.2401.
- H2O [cytosol] + ATP [cytosol] + Co2+ [extracellular] → ADP [cytosol] + Phosphate [cytosol] + H+ [cytosol] + Co2+ [cytosol]. Cobalt-ABC transport, encoded by peg.2038.
- Cl- [extracellular] ⇌ Cl- [cytosol]. chlorideion transport out via diffusion, encoded by UNIVERSAL.
- H2O + 1,3-Bisphospho-D-glycerate → Phosphate + 2 H+ + 3-Phosphoglycerate in the cytosol. 3-Phospho-D-glyceroyl phosphate phosphohydrolase (EC 3.6.1.7), encoded by peg.1293.
- H2O [cytosol] + ATP [cytosol] + BIOT [extracellular] → ADP [cytosol] + Phosphate [cytosol] + H+ [cytosol] + BIOT [cytosol]. Biotin ABC transporter, encoded by peg.2095.
- NADH + H+ + Ubiquinone-8 → NAD + Ubiquinol-8 in the cytosol. NADH dehydrogenase (ubiquinone-8 ) (EC 1.6.5.2, 1.6.5.3, 1.6.5.9), encoded by peg.861.
- H2O [cytosol] + ATP [cytosol] + gly-glu-L [extracellular] → ADP [cytosol] + Phosphate [cytosol] + H+ [cytosol] + gly-glu-L [cytosol]. Dipeptide transport via ABC system (gly-glu), encoded by peg.185.
- Mn2+ [extracellular] + H+ [extracellular] → Mn2+ [cytosol] + H+ [cytosol]. manganese transport in via proton symport (EC 2.A.55.-.-), encoded by peg.1012.
- Dehydrosqualene → 6 H+ + 4,4'-Diaponeurosporene in the cytosol. rxn07468 (EC 1.14.99.-), encoded by peg.2348.
- H2O + 3 H+ + Allophanate → 2 CO2 + 2 NH3 in the cytosol. Urea-1-carboxylate amidohydrolase (EC 3.5.1.54), encoded by peg.1482 and peg.1483 and peg.1482.
- H2O [cytosol] + ATP [cytosol] + Mn2+ [extracellular] → ADP [cytosol] + Phosphate [cytosol] + Mn2+ [cytosol] + H+ [cytosol]. Manganese-ABC transport (EC 3.6.3.35, 3.A.1.15.-, 7.2.2.c), encoded by peg.589 and peg.590 and peg.591 and peg.589 and peg.590 and peg.589.
- H2O [cytosol] + ATP [cytosol] + Molybdate [extracellular] → ADP [cytosol] + Phosphate [cytosol] + H+ [cytosol] + Molybdate [cytosol]. molybdate transport via ABC system (EC 3.6.3.29, 3.A.1.8.-), encoded by peg.2091 and peg.2092 and peg.2091.
- 0.0005013 Phosphatidylglycerol ditetradecanoyl + 0.0004623 Phosphatidylglycerol dihexadecanoyl + 0.000429 Phosphatidylglycerol dioctadecanoyl ⇌ Unbranched phosphatidylglycerol in the cytosol. Unbranched phosphatidylglycerol synthesis, encoded by UNIVERSAL.
- NAD + (S)-3-Hydroxyhexadecanoyl-CoA ⇌ NADH + H+ + 3-Oxopalmitoyl-CoA in the cytosol. (S)-3-Hydroxyhexadecanoyl-CoA:NAD+ oxidoreductase (EC 1.1.1.35), encoded by (peg.210) or (peg.2153).
- L-Proline [extracellular] ⇌ L-Proline [cytosol]. EX_pro_L_e, encoded by peg.540.
- H+ [extracellular] + D-Serine [extracellular] ⇌ H+ [cytosol] + D-Serine [cytosol]. D-serine transport in/out via proton symport (EC 2.A.3.1.-), encoded by (peg.1563) or (peg.2237).
- Cu2+ [cytosol] + H+ [extracellular] ⇌ Cu2+ [extracellular] + H+ [cytosol]. copper transport out via proton antiport, encoded by UNIVERSAL.
- H2O [cytosol] + ATP [cytosol] + Zn2+ [extracellular] → ADP [cytosol] + Phosphate [cytosol] + Zn2+ [cytosol] + H+ [cytosol]. Zinc-ABC transport (EC 3.A.1.15.-, 7.2.2.s), encoded by peg.1433 and peg.1434 and peg.1433.
- H2O + 5-Hydroxyisourate → CO2 + (R)-Allantoin in the cytosol. rxn04132, spontaneous (no gene).
- NAD + (S)-Hydroxyoctanoyl-CoA ⇌ NADH + H+ + 3-Oxooctanoyl-CoA in the cytosol. (S)-Hydroxyoctanoyl-CoA:NAD+ oxidoreductase (EC 1.1.1.35), encoded by (peg.210) or (peg.2153).
- H2O + 4-Nitrophenyl phosphate → Phosphate + H+ + PNP in the cytosol. 4-Nitrophenyl phosphate phosphohydrolase (EC 3.1.3.1), encoded by peg.2411.
- ATP + CoA + H+ + fa4 → PPi + AMP + fa4coa in the cytosol. FACOAL150(anteiso) (EC 6.2.1.3), encoded by (peg.541) or (peg.212).
- NAD + (3S)-3-Hydroxyadipyl-CoA ⇌ NADH + H+ + 3-Oxoadipyl-CoA in the cytosol. (S)-3-hydroxyacyl-CoA:NAD+ oxidoreductase (EC 1.1.1.35), encoded by (peg.210) or (peg.2153).
- H2O + NADP + 4-Aminobutanal ⇌ NADPH + 2 H+ + GABA in the cytosol. 4-Aminobutyraldehyde:NAD+ oxidoreductase (EC 1.2.1.3), encoded by (peg.1955) or (peg.1777).
- H2O + NAD + 4-Aminobutanal ⇌ NADH + 2 H+ + GABA in the cytosol. 4-aminobutanal:NAD+ 1-oxidoreductase (EC 1.2.1.3), encoded by (peg.1955) or (peg.1777).
- NAD + (S)-3-Hydroxydodecanoyl-CoA ⇌ NADH + H+ + 3-Oxododecanoyl-CoA in the cytosol. (S)-3-Hydroxydodecanoyl-CoA:NAD+ oxidoreductase (EC 1.1.1.35), encoded by (peg.210) or (peg.2153).
- H2O [cytosol] + ATP [cytosol] + Cys-Gly [extracellular] → ADP [cytosol] + Phosphate [cytosol] + H+ [cytosol] + Cys-Gly [cytosol]. Dipeptide transport via ABC system (cgly) (EC 3.6.3.23, 3.A.1.5.-), encoded by peg.185.
- 2 H+ + Carbamate ⇌ CO2 + NH3 in the cytosol. carbamate hydro-lyase (EC 4.2.1.104), spontaneous (no gene).
- UDP-glucose + 1,2-Diacyl-sn-glycerol dihexadecanoyl ⇌ UDP + Monoglucosyl-1,2 dipalmitoylglycerol in the cytosol. palmitoyl-UDP-glucosyltransferase (monoglucosyl), encoded by peg.934.
- UDP-glucose + Monoglucosyl-1,2 dipalmitoylglycerol ⇌ UDP + Diglucosyl-1,2 dipalmitoylglycerol in the cytosol. palmitoyl-UDP-glucosyltransferase (diglucosyl), encoded by peg.934.
- Arsenate [cytosol] → Arsenate [extracellular]. Arsenate transporter, encoded by peg.1639.
- 24 UDP-N-acetylglucosamine + Palmitoyllipoteichoic acid (n=24), linked, unsubstituted ⇌ 24 UDP + Palmitoyllipoteichoic acid (n=24), linked, N-acetyl-D-glucosamine in the cytosol. palmitoyl-lipoteichoic acid synthesis (n=24), linked, N-acetylglucosamine substituted (EC 2.7.8.-), encoded by peg.699.
- 24 UDP-N-acetylglucosamine + Myristoyllipoteichoic acid (n=24), linked, unsubstituted ⇌ 24 UDP + Myristoyllipoteichoic acid (n=24), linked, N-acetyl-D-glucosamine in the cytosol. myristoyl-lipoteichoic acid synthesis (n=24), linked, N-acetylglucosamine substituted (EC 2.7.8.-), encoded by peg.699.
- ATP + CoA + H+ + fa3 → PPi + AMP + fa3coa in the cytosol. FACOAL150(ISO) (EC 6.2.1.3), encoded by (peg.541) or (peg.212).
- 0.0005249 phosphatidylethanolamine ditetradecanoyl + 0.0004824 phosphatidylethanolamine dihexadecanoyl + 0.0004462 phosphatidylethanolamine dioctadecanoyl ⇌ Unbranched phosphatidylethanolamine in the cytosol. Unbranched phosphatidylethanolamine synthesis, encoded by UNIVERSAL.
- 2-Hydroxymuconate ⇌ 4-Oxalocrotonate in the cytosol. 4-oxalocrotonate tautomerase (EC 5.3.2.-), encoded by peg.1254.
- H2O + ATP → ADP + Phosphate + H+ in the cytosol. ATP phosphohydrolase (protein-secreting) (EC 3.6.1.3), spontaneous (no gene).
- L-Glutamate5-semialdehyde → H2O + H+ + 1-Pyrroline-5-carboxylate in the cytosol. L-glutamate 5-semialdehyde dehydratase (spontaneous), spontaneous (no gene).
- K+ [extracellular] ⇌ K+ [cytosol]. Potassium uptake (EC 1.A.1.-.-), encoded by peg.336.
- CTP + trdrd → H2O + dCTP + trdox in the cytosol. Ribonucleotide reductase: CTP (EC 1.17.4.2), encoded by peg.2401.
- 2-Aminoadipate 6-semialdehyde → H2O + H+ + delta1-Piperideine-6-L-carboxylate in the cytosol. 2-Aminoadipate 6-semialdehyde (EC 1.4.1.18), encoded by UNIVERSAL.
- H2O [cytosol] + ATP [cytosol] + ala-L-glu-L [extracellular] → ADP [cytosol] + Phosphate [cytosol] + H+ [cytosol] + ala-L-glu-L [cytosol]. Dipeptide transport via ABC system (ala-glu) (EC 3.A.1.5.-), encoded by peg.185.
- H2O [cytosol] + ATP [cytosol] + Gly-Gln [extracellular] → ADP [cytosol] + Phosphate [cytosol] + H+ [cytosol] + Gly-Gln [cytosol]. Dipeptide transport via ABC system (gly-gln) (EC 3.6.3.23, 3.A.1.5.-), encoded by peg.185.
- L-2-Amino-6-oxopimelate → H2O + H+ + tetrahydrodipicolinate in the cytosol. rxn03012 (EC 3.5.99.-), spontaneous (no gene).
- H2O [cytosol] + ATP [cytosol] + L-Methionine [extracellular] → ADP [cytosol] + Phosphate [cytosol] + L-Methionine [cytosol] + H+ [cytosol]. L-Methionine ABC transport (EC 3.6.3.22), encoded by (peg.780 and peg.781 and peg.782 and peg.2253 and peg.428 and peg.429) or (peg.428 and peg.429 and peg.430 and peg.2253 and peg.428 and peg.429) or (peg.780 and peg.781 and peg.782 and peg.780 and peg.428 and peg.429) or (peg.428 and peg.429 and peg.430 and peg.780 and peg.428 and peg.429) or (peg.780 and peg.781 and peg.782 and peg.428 and peg.428 and peg.429) or (peg.428 and peg.429 and peg.430 and peg.428 and peg.428 and peg.429) or (peg.780 and peg.781 and peg.782 and peg.2253 and peg.780 and peg.781) or (peg.428 and peg.429 and peg.430 and peg.2253 and peg.780 and peg.781) or (peg.780 and peg.781 and peg.782 and peg.780 and peg.780 and peg.781) or (peg.428 and peg.429 and peg.430 and peg.780 and peg.780 and peg.781) or (peg.780 and peg.781 and peg.782 and peg.428 and peg.780 and peg.781) or (peg.428 and peg.429 and peg.430 and peg.428 and peg.780 and peg.781).
- H2O [cytosol] → H2O [extracellular]. H2Ot5, spontaneous (no gene).
- H+ [extracellular] + L-Isoleucine [extracellular] ⇌ H+ [cytosol] + L-Isoleucine [cytosol]. Branched chain amino acid:H+ symporter (Isoleucine), encoded by (peg.1296) or (peg.281) or (peg.166).
- UDP-glucose + 1,2-Diisotetradecanoyl-sn-glycerol ⇌ UDP + Monoglucosyl-1,2 diisotetradecanoylglycerol in the cytosol. isotetradecanoyl-UDP-glucosyltransferase (monoglucosyl), encoded by peg.934.
- UDP-glucose + Monoglucosyl-1,2 diisotetradecanoylglycerol ⇌ UDP + Diglucosyl-1,2 diisotetradecanoylglycerol in the cytosol. isotetradecanoyl-UDP-glucosyltransferase (diglucosyl), encoded by peg.934.
- 24 UDP-N-acetylglucosamine + Isotetradecanoyllipoteichoic acid (n=24), linked, unsubstituted ⇌ 24 UDP + Isotetradecanoyllipoteichoic acid (n=24), linked, N-acetyl-D-glucosamine in the cytosol. isotetradecanoyl-lipoteichoic acid synthesis (n=24), linked, N-acetylglucosamine substituted (EC 2.7.8.-), encoded by peg.699.
- H2O [cytosol] + ATP [cytosol] + gly-asn-L [extracellular] → ADP [cytosol] + Phosphate [cytosol] + H+ [cytosol] + gly-asn-L [cytosol]. Dipeptide transport via ABC system (gly-asn) (EC 3.A.1.5.-), encoded by peg.185.
- 0.5 O2 + Phosphate + 2 H+ + 2-Oxobutyrate → H2O + CO2 + Propionyl phosphate in the cytosol. rxn00734, encoded by UNIVERSAL.